One subsystem of AGORA2 Staphylococcus aureus subsp aureus CIG1057, a genome-scale metabolic model of Staphylococcus aureus subsp aureus CIG1057, version 2.01: 124 reactions and 11 genes.

reaction | equation | compartment | EC | gene rule | PMID
2-methylpropionyl-ACPmalonyl-[acyl-carrier-protein] C-acyltransferase (decarboxylating) | 2-methylpropionyl-ACP,isobutyryl-ACP + H+ + Malonyl-[acyl-carrier protein] → 4-methyl-3-oxo-pentanoyl-ACP + acyl carrier protein + CO2 | cytosol | 2.3.1.41 | SACIG1057_RS11840 and SACIG1057_RS11835 | -
4-methyl-3-oxo-pentanoyl-ACPNADP+ oxidoreductase | 4-methyl-3-oxo-pentanoyl-ACP + H+ + NADPH ⇌ 4-methyl-3-hydroxy-pentanoyl-ACP + NADP+ | cytosol | 1.1.1.100 | SACIG1057_RS14365 | -
3-methylbutanoyl-ACPmalonyl-[acyl-carrier-protein] C-acyltransferase (decarboxylating) | 3-methylbutanoyl-ACP,isovaleryl-ACP + H+ + Malonyl-[acyl-carrier protein] → 5-methyl-3-oxo-hexanoyl-ACP + acyl carrier protein + CO2 | cytosol | 2.3.1.41 | SACIG1057_RS11840 and SACIG1057_RS11835 | -
5-methyl-3-oxo-hexanoyl-ACPNADP+ oxidoreductase | 5-methyl-3-oxo-hexanoyl-ACP + H+ + NADPH ⇌ 5-methyl-3-hydroxy-hexanoyl-ACP + NADP+ | cytosol | 1.1.1.100 | SACIG1057_RS14365 | -
5-methyl-3-hydroxy-hexanoyl-ACP hydro-lyase | 5-methyl-3-hydroxy-hexanoyl-ACP → 5-methyl-trans-hex-2-enoyl-ACP + H2O | cytosol | 4.2.1.59 | - | -
5-methyl-trans-hex-2-enoyl-ACPNAD+ oxidoreductase (A-specific) | 5-methyl-trans-hex-2-enoyl-ACP + H+ + NADH → 5-methyl-hexanoyl-ACP + NAD+ | cytosol | 1.3.1.9 | SACIG1057_RS11970 | -
5-methyl-hexanoyl-ACPmalonyl-[acyl-carrier-protein] C-acyltransferase (decarboxylating) | 5-methyl-hexanoyl-ACP + H+ + Malonyl-[acyl-carrier protein] → 7-methyl-3-oxo-octanoyl-ACP + acyl carrier protein + CO2 | cytosol | 2.3.1.41 | SACIG1057_RS11835 and SACIG1057_RS11840 | -
7-methyl-3-oxo-octanoyl-ACPNADP+ oxidoreductase | 7-methyl-3-oxo-octanoyl-ACP + H+ + NADPH ⇌ 7-methyl-3-hydroxy-octanoyl-ACP + NADP+ | cytosol | 1.1.1.100 | SACIG1057_RS14365 | -
7-methyl-3-hydroxy-octanoyl-ACP hydro-lyase | 7-methyl-3-hydroxy-octanoyl-ACP → 7-methyl-trans-oct-2-enoyl-ACP + H2O | cytosol | 4.2.1.59 | - | -
7-methyl-trans-oct-2-enoyl-ACPNAD+ oxidoreductase (A-specific) | 7-methyl-trans-oct-2-enoyl-ACP + H+ + NADH → 7-methyl-octanoyl-ACP + NAD+ | cytosol | 1.3.1.9 | SACIG1057_RS11970 | -
7-methyl-octanoyl-ACPmalonyl-[acyl-carrier-protein] C-acyltransferase (decarboxylating) | 7-methyl-octanoyl-ACP + H+ + Malonyl-[acyl-carrier protein] → 9-methyl-3-oxo-decanoyl-ACP + acyl carrier protein + CO2 | cytosol | 2.3.1.41 | SACIG1057_RS11840 and SACIG1057_RS11835 | -
9-methyl-3-oxo-decanoyl-ACPNADP+ oxidoreductase | 9-methyl-3-oxo-decanoyl-ACP + H+ + NADPH ⇌ 9-methyl-3-hydroxy-decanoyl-ACP + NADP+ | cytosol | 1.1.1.100 | SACIG1057_RS14365 | -
9-methyl-3-hydroxy-decanoyl-ACP hydro-lyase | 9-methyl-3-hydroxy-decanoyl-ACP → 9-methyl-trans-dec-2-enoyl-ACP + H2O | cytosol | 4.2.1.59 | - | -
9-methyl-trans-dec-2-enoyl-ACPNAD+ oxidoreductase (A-specific) | 9-methyl-trans-dec-2-enoyl-ACP + H+ + NADH → 9-methyl-decanoyl-ACP + NAD+ | cytosol | 1.3.1.9 | SACIG1057_RS11970 | -
9-methyl-decanoyl-ACPmalonyl-[acyl-carrier-protein] C-acyltransferase (decarboxylating) | 9-methyl-decanoyl-ACP + H+ + Malonyl-[acyl-carrier protein] → 11-methyl-3-oxo-dodecanoyl-ACP + acyl carrier protein + CO2 | cytosol | 2.3.1.41 | SACIG1057_RS11840 and SACIG1057_RS11835 | -
11-methyl-3-oxo-dodecanoyl-ACPNADP+ oxidoreductase | 11-methyl-3-oxo-dodecanoyl-ACP + H+ + NADPH ⇌ 11-methyl-3-hydroxy-dodecanoyl-ACP + NADP+ | cytosol | 1.1.1.100 | SACIG1057_RS14365 | -
11-methyl-3-hydroxy-dodecanoyl-ACP hydro-lyase | 11-methyl-3-hydroxy-dodecanoyl-ACP → 11-methyl-trans-dodec-2-enoyl-ACP + H2O | cytosol | 4.2.1.59 | - | -
11-methyl-trans-dodec-2-enoyl-ACPNAD+ oxidoreductase (A-specific) | 11-methyl-trans-dodec-2-enoyl-ACP + H+ + NADH → 11-methyl-dodecanoyl-ACP + NAD+ | cytosol | 1.3.1.9 | SACIG1057_RS11970 | -
11-methyl-dodecanoyl-ACPmalonyl-[acyl-carrier-protein] C-acyltransferase (decarboxylating) | 11-methyl-dodecanoyl-ACP + H+ + Malonyl-[acyl-carrier protein] → 13-methyl-3-oxo-tetra-decanoyl-ACP + acyl carrier protein + CO2 | cytosol | 2.3.1.41 | SACIG1057_RS11840 and SACIG1057_RS11835 | -
13-methyl-3-oxo-tetra-decanoyl-ACPNADP+ oxidoreductase | 13-methyl-3-oxo-tetra-decanoyl-ACP + H+ + NADPH ⇌ 13-methyl-3-hydroxy-tetra-decanoyl-ACP + NADP+ | cytosol | 1.1.1.100 | SACIG1057_RS14365 | -
13-methyl-3-hydroxy-tetra-decanoyl-ACP hydro-lyase | 13-methyl-3-hydroxy-tetra-decanoyl-ACP → 13-methyl-trans-tetra-dec-2-enoyl-ACP + H2O | cytosol | 4.2.1.59 | - | -
13-methyl-trans-tetra-dec-2-enoyl-ACPNAD+ oxidoreductase (A-specific) | 13-methyl-trans-tetra-dec-2-enoyl-ACP + H+ + NADH → 13-methyl-tetra-decanoyl-ACP + NAD+ | cytosol | 1.3.1.9 | SACIG1057_RS11970 | -
13-methyl-tetra-decanoyl-ACPmalonyl-[acyl-carrier-protein] C-acyltransferase (decarboxylating) | 13-methyl-tetra-decanoyl-ACP + H+ + Malonyl-[acyl-carrier protein] → 15-methyl-3-oxo-hexa-decanoyl-ACP + acyl carrier protein + CO2 | cytosol | 2.3.1.41 | SACIG1057_RS11840 and SACIG1057_RS11835 | -
15-methyl-3-oxo-hexa-decanoyl-ACPNADP+ oxidoreductase | 15-methyl-3-oxo-hexa-decanoyl-ACP + H+ + NADPH ⇌ 15-methyl-3-hydroxy-hexa-decanoyl-ACP + NADP+ | cytosol | 1.1.1.100 | SACIG1057_RS14365 | -
15-methyl-3-hydroxy-hexa-decanoyl-ACP hydro-lyase | 15-methyl-3-hydroxy-hexa-decanoyl-ACP → 15-methyl-trans-hexa-dec-2-enoyl-ACP + H2O | cytosol | 4.2.1.59 | - | -
15-methyl-trans-hexa-dec-2-enoyl-ACPNAD+ oxidoreductase (A-specific) | 15-methyl-trans-hexa-dec-2-enoyl-ACP + H+ + NADH → 15-methyl-hexa-decanoyl-ACP + NAD+ | cytosol | 1.3.1.9 | SACIG1057_RS11970 | -
4-methyl-3-oxo-hexanoyl-ACPmalonyl-[acyl-carrier-protein] C-acyltransferase (decarboxylating) | 2-methylbutanoyl-ACP,2-methylbutyryl-ACP + H+ + Malonyl-[acyl-carrier protein] → 4-methyl-3-oxo-hexanoyl-ACP + acyl carrier protein + CO2 | cytosol | 2.3.1.41 | SACIG1057_RS11835 and SACIG1057_RS11840 | -
4-methyl-3-oxo-hexanoyl-ACPNADP+ oxidoreductase | 4-methyl-3-oxo-hexanoyl-ACP + H+ + NADPH ⇌ 4-methyl-3-hydroxy-hexanoyl-ACP + NADP+ | cytosol | 1.1.1.100 | SACIG1057_RS14365 | -
4-methyl-3-hydroxy-hexanoyl-ACP hydro-lyase | 4-methyl-3-hydroxy-hexanoyl-ACP → 4-methyl-trans-hex-2-enoyl-ACP + H2O | cytosol | 4.2.1.59 | - | -
4-methyl-trans-hex-2-enoyl-ACPNAD+ oxidoreductase (A-specific) | 4-methyl-trans-hex-2-enoyl-ACP + H+ + NADH → 4-methyl-hexanoyl-ACP + NAD+ | cytosol | 1.3.1.9 | SACIG1057_RS11970 | -
4-methyl-hexanoyl-ACPmalonyl-[acyl-carrier-protein] C-acyltransferase (decarboxylating) | 4-methyl-hexanoyl-ACP + H+ + Malonyl-[acyl-carrier protein] → 6-methyl-3-oxo-octanoyl-ACP + acyl carrier protein + CO2 | cytosol | 2.3.1.41 | SACIG1057_RS11840 and SACIG1057_RS11835 | -
6-methyl-3-oxo-octanoyl-ACPNADP+ oxidoreductase | 6-methyl-3-oxo-octanoyl-ACP + H+ + NADPH ⇌ 6-methyl-3-hydroxy-octanoyl-ACP + NADP+ | cytosol | 1.1.1.100 | SACIG1057_RS14365 | -
6-methyl-3-hydroxy-octanoyl-ACP hydro-lyase | 6-methyl-3-hydroxy-octanoyl-ACP → 6-methyl-trans-oct-2-enoyl-ACP + H2O | cytosol | 4.2.1.59 | - | -
6-methyl-trans-oct-2-enoyl-ACPNAD+ oxidoreductase (A-specific) | 6-methyl-trans-oct-2-enoyl-ACP + H+ + NADH → 6-methyl-octanoyl-ACP + NAD+ | cytosol | 1.3.1.9 | SACIG1057_RS11970 | -
6-methyl-octanoyl-ACPmalonyl-[acyl-carrier-protein] C-acyltransferase (decarboxylating) | 6-methyl-octanoyl-ACP + H+ + Malonyl-[acyl-carrier protein] → 8-methyl-3-oxo-decanoyl-ACP + acyl carrier protein + CO2 | cytosol | 2.3.1.41 | SACIG1057_RS11835 and SACIG1057_RS11840 | -
8-methyl-3-oxo-decanoyl-ACPNADP+ oxidoreductase | 8-methyl-3-oxo-decanoyl-ACP + H+ + NADPH ⇌ 8-methyl-3-hydroxy-decanoyl-ACP + NADP+ | cytosol | 1.1.1.100 | SACIG1057_RS14365 | -
8-methyl-3-hydroxy-decanoyl-ACP hydro-lyase | 8-methyl-3-hydroxy-decanoyl-ACP → 8-methyl-trans-dec-2-enoyl-ACP + H2O | cytosol | 4.2.1.59 | - | -
8-methyl-trans-dec-2-enoyl-ACPNAD+ oxidoreductase (A-specific) | 8-methyl-trans-dec-2-enoyl-ACP + H+ + NADH → 8-methyl-decanoyl-ACP + NAD+ | cytosol | 1.3.1.9 | SACIG1057_RS11970 | -
8-methyl-decanoyl-ACPmalonyl-[acyl-carrier-protein] C-acyltransferase (decarboxylating) | 8-methyl-decanoyl-ACP + H+ + Malonyl-[acyl-carrier protein] → 10-methyl-3-oxo-dodecanoyl-ACP + acyl carrier protein + CO2 | cytosol | 2.3.1.41 | SACIG1057_RS11840 and SACIG1057_RS11835 | -
10-methyl-3-oxo-dodecanoyl-ACPNADP+ oxidoreductase | 10-methyl-3-oxo-dodecanoyl-ACP + H+ + NADPH ⇌ 10-methyl-3-hydroxy-dodecanoyl-ACP + NADP+ | cytosol | 1.1.1.100 | SACIG1057_RS14365 | -
10-methyl-3-hydroxy-dodecanoyl-ACP hydro-lyase | 10-methyl-3-hydroxy-dodecanoyl-ACP → 10-methyl-trans-dodec-2-enoyl-ACP + H2O | cytosol | 4.2.1.59 | - | -
10-methyl-trans-dodec-2-enoyl-ACPNAD+ oxidoreductase (A-specific) | 10-methyl-trans-dodec-2-enoyl-ACP + H+ + NADH → 10-methyl-dodecanoyl-ACP + NAD+ | cytosol | 1.3.1.9 | SACIG1057_RS11970 | -
10-methyl-dodecanoyl-ACPmalonyl-[acyl-carrier-protein] C-acyltransferase (decarboxylating) | 10-methyl-dodecanoyl-ACP + H+ + Malonyl-[acyl-carrier protein] → 12-methyl-3-oxo-tetra-decanoyl-ACP + acyl carrier protein + CO2 | cytosol | 2.3.1.41 | SACIG1057_RS11835 and SACIG1057_RS11840 | -
12-methyl-3-oxo-tetra-decanoyl-ACPNADP+ oxidoreductase | 12-methyl-3-oxo-tetra-decanoyl-ACP + H+ + NADPH ⇌ 12-methyl-3-hydroxy-tetra-decanoyl-ACP + NADP+ | cytosol | 1.1.1.100 | SACIG1057_RS14365 | -
12-methyl-3-hydroxy-tetra-decanoyl-ACP hydro-lyase | 12-methyl-3-hydroxy-tetra-decanoyl-ACP → 12-methyl-trans-tetra-dec-2-enoyl-ACP + H2O | cytosol | 4.2.1.59 | - | -
12-methyl-trans-tetra-dec-2-enoyl-ACPNAD+ oxidoreductase (A-specific) | 12-methyl-trans-tetra-dec-2-enoyl-ACP + H+ + NADH → 12-methyl-tetra-decanoyl-ACP + NAD+ | cytosol | 1.3.1.9 | SACIG1057_RS11970 | -
12-methyl-tetra-decanoyl-ACPmalonyl-[acyl-carrier-protein] C-acyltransferase (decarboxylating) | 12-methyl-tetra-decanoyl-ACP + H+ + Malonyl-[acyl-carrier protein] → 14-methyl-3-oxo-hexa-decanoyl-ACP + acyl carrier protein + CO2 | cytosol | 2.3.1.41 | SACIG1057_RS11835 and SACIG1057_RS11840 | -
14-methyl-3-oxo-hexa-decanoyl-ACPNADP+ oxidoreductase | 14-methyl-3-oxo-hexa-decanoyl-ACP + H+ + NADPH ⇌ 14-methyl-3-hydroxy-hexa-decanoyl-ACP + NADP+ | cytosol | 1.1.1.100 | SACIG1057_RS14365 | -
14-methyl-3-hydroxy-hexa-decanoyl-ACP hydro-lyase | 14-methyl-3-hydroxy-hexa-decanoyl-ACP → 14-methyl-trans-hexa-dec-2-enoyl-ACP + H2O | cytosol | 4.2.1.59 | - | -
14-methyl-trans-hexa-dec-2-enoyl-ACPNAD+ oxidoreductase (A-specific) | 14-methyl-trans-hexa-dec-2-enoyl-ACP + H+ + NADH → 14-methyl-hexa-decanoyl-ACP + NAD+ | cytosol | 1.3.1.9 | SACIG1057_RS11970 | -
acyl-CoA dehydrogenase (octanoyl-CoA), reversed | H+ + NADH + trans-Oct-2-enoyl-CoA → NAD+ + Octanoyl-CoA (n-C8:0CoA) | cytosol | 1.3.8.7, 1.3.8.8 | SACIG1057_RS07945 or SACIG1057_RS05055 | -
acyl-CoA dehydrogenase (decanoyl-CoA), reversed | trans-Dec-2-enoyl-CoA + H+ + NADH → Decanoyl-CoA (n-C10:0CoA) + NAD+ | cytosol | 1.3.8.7, 1.3.8.8 | SACIG1057_RS05055 or SACIG1057_RS07945 | -
acyl-CoA dehydrogenase (dodecanoyl-CoA), reversed | trans-Dodec-2-enoyl-CoA + H+ + NADH → Dodecanoyl-CoA (n-C12:0CoA) + NAD+ | cytosol | 1.3.8.7, 1.3.8.8 | SACIG1057_RS07945 or SACIG1057_RS05055 | -
acyl-CoA dehydrogenase (tetradecanoyl-CoA), reversed | H+ + NADH + trans-Tetradec-2-enoyl-CoA → NAD+ + Tetradecanoyl-CoA (n-C14:0CoA) | cytosol | 1.3.8.7, 1.3.8.8 | SACIG1057_RS05055 or SACIG1057_RS07945 | -
acyl-CoA dehydrogenase (hexadecanoyl-CoA), irreversible | H+ + trans-Hexadec-2-enoyl-CoA + NADH → NAD+ + Palmitoyl-CoA (n-C16:0CoA) | cytosol | 1.3.8.7, 1.3.8.8 | SACIG1057_RS07945 or SACIG1057_RS05055 | -
10-methyl-trans-undec-2-enoyl-ACPNAD+ oxidoreductase (A-specific) | 10-methyl-trans-undec-2-enoyl-ACP + H+ + NADH → 10-methyl-undecanoyl-ACP + NAD+ | cytosol | 1.3.1.9 | SACIG1057_RS11970 | -
10-methyl-undecanoyl-ACPmalonyl-[acyl-carrier-protein] C-acyltransferase (decarboxylating) | 10-methyl-undecanoyl-ACP + H+ + Malonyl-[acyl-carrier protein] → 12-methyl-3-oxo-tridecanoyl-ACP + acyl carrier protein + CO2 | cytosol | 2.3.1.41 | SACIG1057_RS11835 and SACIG1057_RS11840 | -
12-methyl-3-oxo-tridecanoyl-ACPNADP+ oxidoreductase | 12-methyl-3-oxo-tridecanoyl-ACP + H+ + NADPH ⇌ 12-methyl-3-hydroxy-tridecanoyl-ACP + NADP+ | cytosol | 1.1.1.100 | SACIG1057_RS14365 | -
12-methyl-trans-tridec-2-enoyl-ACPNAD+ oxidoreductase (A-specific) | 12-methyl-trans-tridec-2-enoyl-ACP + H+ + NADH → 12-methyl-tridecanoyl-ACP + NAD+ | cytosol | 1.3.1.9 | SACIG1057_RS11970 | -
12-methyl-tridecanoyl-ACPmalonyl-[acyl-carrier-protein] C-acyltransferase (decarboxylating) | 12-methyl-tridecanoyl-ACP + H+ + Malonyl-[acyl-carrier protein] → 14-methyl-3-oxo-pentadecanoyl-ACP + acyl carrier protein + CO2 | cytosol | 2.3.1.41 | SACIG1057_RS11835 and SACIG1057_RS11840 | -
14-methyl-3-oxo-pentadecanoyl-ACPNADP+ oxidoreductase | 14-methyl-3-oxo-pentadecanoyl-ACP + H+ + NADPH ⇌ 14-methyl-3-hydroxy-pentadecanoyl-ACP + NADP+ | cytosol | 1.1.1.100 | SACIG1057_RS14365 | -
14-methyl-trans-pentadec-2-enoyl-ACPNAD+ oxidoreductase (A-specific) | 14-methyl-trans-pentadec-2-enoyl-ACP + H+ + NADH → 14-methyl-pentadecanoyl-ACP + NAD+ | cytosol | 1.3.1.9 | SACIG1057_RS11970 | -
4-methyl-trans-pent-2-enoyl-ACPNAD+ oxidoreductase (A-specific) | 4-methyl-trans-pent-2-enoyl-ACP + H+ + NADH → 4-methyl-pentanoyl-ACP + NAD+ | cytosol | 1.3.1.9 | SACIG1057_RS11970 | -
4-methyl-pentanoyl-ACPmalonyl-[acyl-carrier-protein] C-acyltransferase (decarboxylating) | 4-methyl-pentanoyl-ACP + H+ + Malonyl-[acyl-carrier protein] → 6-methyl-3-oxo-heptanoyl-ACP + acyl carrier protein + CO2 | cytosol | 2.3.1.41 | SACIG1057_RS11840 and SACIG1057_RS11835 | -
6-methyl-3-oxo-heptanoyl-ACPNADP+ oxidoreductase | 6-methyl-3-oxo-heptanoyl-ACP + H+ + NADPH ⇌ 6-methyl-3-hydroxy-heptanoyl-ACP + NADP+ | cytosol | 1.1.1.100 | SACIG1057_RS14365 | -
6-methyl-trans-hept-2-enoyl-ACPNAD+ oxidoreductase (A-specific) | 6-methyl-trans-hept-2-enoyl-ACP + H+ + NADH → 6-methyl-heptanoyl-ACP + NAD+ | cytosol | 1.3.1.9 | SACIG1057_RS11970 | -
6-methyl-heptanoyl-ACPmalonyl-[acyl-carrier-protein] C-acyltransferase (decarboxylating) | 6-methyl-heptanoyl-ACP + H+ + Malonyl-[acyl-carrier protein] → 8-methyl-3-oxo-nonanoyl-ACP + acyl carrier protein + CO2 | cytosol | 2.3.1.41 | SACIG1057_RS11840 and SACIG1057_RS11835 | -
8-methyl-3-oxo-nonanoyl-ACPNADP+ oxidoreductase | 8-methyl-3-oxo-nonanoyl-ACP + H+ + NADPH ⇌ 8-methyl-3-hydroxy-nonanoyl-ACP + NADP+ | cytosol | 1.1.1.100 | SACIG1057_RS14365 | -
8-methyl-trans-non-2-enoyl-ACPNAD+ oxidoreductase (A-specific) | 8-methyl-trans-non-2-enoyl-ACP + H+ + NADH → 8-methyl-nonanoyl-ACP + NAD+ | cytosol | 1.3.1.9 | SACIG1057_RS11970 | -
8-methyl-nonanoyl-ACPmalonyl-[acyl-carrier-protein] C-acyltransferase (decarboxylating) | 8-methyl-nonanoyl-ACP + H+ + Malonyl-[acyl-carrier protein] → 10-methyl-3-oxo-undecanoyl-ACP + acyl carrier protein + CO2 | cytosol | 2.3.1.41 | SACIG1057_RS11840 and SACIG1057_RS11835 | -
10-methyl-3-oxo-undecanoyl-ACPNADP+ oxidoreductase | 10-methyl-3-oxo-undecanoyl-ACP + H+ + NADPH ⇌ 10-methyl-3-hydroxy-undecanoyl-ACP + NADP+ | cytosol | 1.1.1.100 | SACIG1057_RS14365 | -
2-Methylprop-2-enoyl-CoA (2-Methylbut-2-enoyl-CoA) | 2-methylcrotonoyl-CoA(4-) + H2O ⇌ (2S,3S)-3-hydroxy-2-methylbutanoyl-CoA(4-) | cytosol | 4.2.1.17 | SACIG1057_RS08205 | -
3-hydroxyacyl-CoA dehydrogenase (2-Methylacetoacetyl-CoA) | (2S,3S)-3-hydroxy-2-methylbutanoyl-CoA(4-) + NAD+ ⇌ 2-methylacetoacetyl-CoA(4-) + H+ + NADH | cytosol | 1.1.1.35 | (SACIG1057_RS05360 or SACIG1057_RS08205) and SACIG1057_RS08205 | -
Fatty-Acid- Coenzyme A Ligase (Tetradecanoate) | ATP + CoA + tetradecanoate (n-C14:0) → AMP + Diphosphate + Tetradecanoyl-CoA (n-C14:0CoA) | cytosol | 6.2.1.3 | SACIG1057_RS08215 or SACIG1057_RS09870 or SACIG1057_RS07960 | -
C160 Fatty Acid Activation | ATP + CoA + Hexadecanoate (n-C16:0) → AMP + Palmitoyl-CoA (n-C16:0CoA) + Diphosphate | cytosol | 6.2.1.3 | SACIG1057_RS08215 or SACIG1057_RS09870 or SACIG1057_RS07960 | -
Fatty-Acid- Coenzyme A Ligase (Hexadecenoate) | ATP + CoA + Hexadecenoate (n-C16:1) ⇌ AMP + Hexadecenoyl-CoA (n-C16:1CoA) + Diphosphate | cytosol | - | SACIG1057_RS09870 or SACIG1057_RS07960 or SACIG1057_RS08215 | -
C180 Fatty Acid Activation | ATP + CoA + octadecanoate (n-C18:0) → AMP + Diphosphate + Stearoyl-CoA (n-C18:0CoA) | cytosol | 6.2.1.3 | SACIG1057_RS08215 or SACIG1057_RS07960 or SACIG1057_RS09870 | -
C181 Fatty Acid Activation | ATP + CoA + octadecenoate (n-C18:1) → AMP + Octadecenoyl-CoA (n-C18:1CoA) + Diphosphate | cytosol | 6.2.1.3 | SACIG1057_RS08215 or SACIG1057_RS07960 or SACIG1057_RS09870 | -
fatty-acid--CoA ligase (ANTEISO15) | ATP + CoA + Fatty acid (Anteiso-C15:0) ⇌ fa4coa,Anteiso-C15:0 CoA Anteisopentadecanoyl-CoA + AMP + Diphosphate | cytosol | 6.2.1.3 | SACIG1057_RS08215 or SACIG1057_RS09870 or SACIG1057_RS07960 | -
fatty-acid--CoA ligase (ANTEISO17) | ATP + CoA + Fatty acid (Anteiso-C17:0) ⇌ fa12coa,Anteiso-C17:0 CoA Anteisoheptadecanoyl-CoA + AMP + Diphosphate | cytosol | 6.2.1.3 | SACIG1057_RS07960 or SACIG1057_RS09870 or SACIG1057_RS08215 | -
fatty-acid--CoA ligase (ISO14) | ATP + CoA + Fatty acid (Iso-C14:0) ⇌ AMP + fa1coa,Iso-C14:0 CoA Isotetradecanoyl-CoA + Diphosphate | cytosol | 6.2.1.3 | SACIG1057_RS07960 or SACIG1057_RS09870 or SACIG1057_RS08215 | -
fatty-acid--CoA ligase (ISO15) | ATP + CoA + Fatty acid (Iso-C15:0) ⇌ AMP + fa3coa,Iso-C15:0 CoA Isopentadecanoyl-CoA + Diphosphate | cytosol | 6.2.1.3 | SACIG1057_RS08215 or SACIG1057_RS09870 or SACIG1057_RS07960 | -
fatty-acid--CoA ligase (ISO16) | ATP + CoA + Fatty acid (iso-C16:0) ⇌ AMP + fa6coa,Iso-C16:0 CoA Isohexadecanoyl-CoA + Diphosphate | cytosol | 6.2.1.3 | SACIG1057_RS08215 or SACIG1057_RS07960 or SACIG1057_RS09870 | -
fatty-acid--CoA ligase (ISO17) | ATP + CoA + Fatty acid (Iso-C17:0) ⇌ AMP + fa11coa, Iso-C17:0 CoA Isoheptadecanoyl-CoA + Diphosphate | cytosol | 6.2.1.3 | SACIG1057_RS09870 or SACIG1057_RS07960 or SACIG1057_RS08215 | -
3-hydroxyacyl-CoA dehydrogenase (acetoacetyl-CoA) | Acetoacetyl-CoA + H+ + NADH ⇌ (S)-3-hydroxybutanoyl-CoA(4-) + NAD+ | cytosol | 1.1.1.35 | SACIG1057_RS08205 and (SACIG1057_RS08205 or SACIG1057_RS05360) | -
3-hydroxyacyl-CoA dehydrogenase (3-oxohexanoyl-CoA) | 3-Oxohexanoyl-CoA + H+ + NADH ⇌ (S)-3-Hydroxyhexanoyl-CoA + NAD+ | cytosol | 1.1.1.35 | (SACIG1057_RS08205 or SACIG1057_RS05360) and SACIG1057_RS08205 | -
3-hydroxyacyl-CoA dehydrogenase (3-oxooctanoyl-CoA) | 3-Oxooctanoyl-CoA + H+ + NADH ⇌ (S)-3-Hydroxyoctanoyl-CoA + NAD+ | cytosol | 1.1.1.35 | SACIG1057_RS08205 and (SACIG1057_RS08205 or SACIG1057_RS05360) | -
3-hydroxyacyl-CoA dehydrogenase (3-oxodecanoyl-CoA) | 3-Oxodecanoyl-CoA + H+ + NADH ⇌ (S)-3-Hydroxydecanoyl-CoA + NAD+ | cytosol | 1.1.1.35 | SACIG1057_RS08205 and (SACIG1057_RS05360 or SACIG1057_RS08205) | -
3-hydroxyacyl-CoA dehydrogenase (3-oxododecanoyl-CoA) | 3-Oxododecanoyl-CoA + H+ + NADH ⇌ (S)-3-Hydroxydodecanoyl-CoA + NAD+ | cytosol | 1.1.1.35 | (SACIG1057_RS08205 or SACIG1057_RS05360) and SACIG1057_RS08205 | -
3-hydroxyacyl-CoA dehydrogenase (3-oxotetradecanoyl-CoA) | 3-Oxotetradecanoyl-CoA + H+ + NADH ⇌ (S)-3-Hydroxytetradecanoyl-CoA + NAD+ | cytosol | 1.1.1.35 | (SACIG1057_RS05360 or SACIG1057_RS08205) and SACIG1057_RS08205 | -
3-hydroxyacyl-CoA dehydrogenase (3-oxohexadecanoyl-CoA) | 3-oxopalmitoyl-CoA(4-) + H+ + NADH ⇌ (S)-3-Hydroxyhexadecanoyl-CoA + NAD+ | cytosol | 1.1.1.35 | (SACIG1057_RS08205 or SACIG1057_RS05360) and SACIG1057_RS08205 | -
3-hydroxyadipyl-CoA dehydrogenase (NADH) | (3S)-3-Hydroxyadipyl-CoA + NAD+ → H+ + NADH + 3-Oxoadipyl-CoA | cytosol | 1.1.1.35 | (SACIG1057_RS08205 or SACIG1057_RS05360) and SACIG1057_RS08205 | -
beta-ketoacyl-ACP synthase | Acetyl-ACP + H+ + Malonyl-[acyl-carrier protein] → acyl carrier protein + Acetoacetyl-ACP + CO2 | cytosol | 2.3.1.41 | SACIG1057_RS11840 and SACIG1057_RS11835 | -
3-oxoacyl-[acyl-carrier-protein] reductase (n-C4:0) | Acetoacetyl-ACP + H+ + NADPH ⇌ (3R)-3-Hydroxyacyl-[acyl-carrier protein] + NADP+ | cytosol | 1.1.1.100 | SACIG1057_RS14365 | -
3-hydroxyacyl-[acyl-carrier-protein] dehydratase (n-C4:0) | (3R)-3-Hydroxyacyl-[acyl-carrier protein] → But-2-enoyl-[acyl-carrier protein] + H2O | cytosol | 4.2.1.59 | - | -
enoyl-[acyl-carrier-protein] reductase (NADH) (n-C4:0) | But-2-enoyl-[acyl-carrier protein] + H+ + NADH → Butyryl-ACP (n-C4:0ACP) + NAD+ | cytosol | 1.3.1.9 | SACIG1057_RS11970 | -
3-oxoacyl-[acyl-carrier-protein] synthase (n-C6:0) | Butyryl-ACP (n-C4:0ACP) + H+ + Malonyl-[acyl-carrier protein] → 3-Oxohexanoyl-[acyl-carrier protein] + acyl carrier protein + CO2 | cytosol | 2.3.1.41 | SACIG1057_RS11840 and SACIG1057_RS11835 | -
3-oxoacyl-[acyl-carrier-protein] reductase (n-C6:0) | 3-Oxohexanoyl-[acyl-carrier protein] + H+ + NADPH ⇌ (R)-3-Hydroxyhexanoyl-[acyl-carrier protein] + NADP+ | cytosol | 1.1.1.100 | SACIG1057_RS14365 | -
3-hydroxyacyl-[acyl-carrier-protein] dehydratase (n-C6:0) | (R)-3-Hydroxyhexanoyl-[acyl-carrier protein] → H2O + trans-Hex-2-enoyl-[acyl-carrier protein] | cytosol | 4.2.1.59 | - | -
enoyl-[acyl-carrier-protein] reductase (NADH) (n-C6:0) | H+ + NADH + trans-Hex-2-enoyl-[acyl-carrier protein] → Hexanoyl-ACP (n-C6:0ACP) + NAD+ | cytosol | 1.3.1.9 | SACIG1057_RS11970 | -
3-oxoacyl-[acyl-carrier-protein] synthase (n-C8:0) | H+ + Hexanoyl-ACP (n-C6:0ACP) + Malonyl-[acyl-carrier protein] → 3-Oxooctanoyl-[acyl-carrier protein] + acyl carrier protein + CO2 | cytosol | 2.3.1.41 | SACIG1057_RS11835 and SACIG1057_RS11840 | -
3-oxoacyl-[acyl-carrier-protein] reductase (n-C8:0) | 3-Oxooctanoyl-[acyl-carrier protein] + H+ + NADPH ⇌ (R)-3-Hydroxyoctanoyl-[acyl-carrier protein] + NADP+ | cytosol | 1.1.1.100 | SACIG1057_RS14365 | -
3-hydroxyacyl-[acyl-carrier-protein] dehydratase (n-C8:0) | (R)-3-Hydroxyoctanoyl-[acyl-carrier protein] → H2O + trans-Oct-2-enoyl-[acyl-carrier protein] | cytosol | 4.2.1.59 | - | -
enoyl-[acyl-carrier-protein] reductase (NADH) (n-C8:0) | H+ + NADH + trans-Oct-2-enoyl-[acyl-carrier protein] → NAD+ + Octanoyl-ACP (n-C8:0ACP) | cytosol | 1.3.1.9 | SACIG1057_RS11970 | -
3-oxoacyl-[acyl-carrier-protein] synthase (n-C10:0) | H+ + Malonyl-[acyl-carrier protein] + Octanoyl-ACP (n-C8:0ACP) → 3-Oxodecanoyl-[acyl-carrier protein] + acyl carrier protein + CO2 | cytosol | 2.3.1.41 | SACIG1057_RS11835 and SACIG1057_RS11840 | -
3-oxoacyl-[acyl-carrier-protein] reductase (n-C10:0) | 3-Oxodecanoyl-[acyl-carrier protein] + H+ + NADPH ⇌ (R)-3-Hydroxydecanoyl-[acyl-carrier protein] + NADP+ | cytosol | 1.1.1.100 | SACIG1057_RS14365 | -
3-hydroxyacyl-[acyl-carrier-protein] dehydratase (n-C10:0) | (R)-3-Hydroxydecanoyl-[acyl-carrier protein] → H2O + trans-Dec-2-enoyl-[acyl-carrier protein] | cytosol | 4.2.1.59 | - | -
enoyl-[acyl-carrier-protein] reductase (NADH) (n-C10:0) | H+ + NADH + trans-Dec-2-enoyl-[acyl-carrier protein] → Decanoyl-ACP (n-C10:0ACP) + NAD+ | cytosol | 1.3.1.9 | SACIG1057_RS11970 | -
3-oxoacyl-[acyl-carrier-protein] synthase (n-C12:0) | Decanoyl-ACP (n-C10:0ACP) + H+ + Malonyl-[acyl-carrier protein] → 3-Oxododecanoyl-[acyl-carrier protein] + acyl carrier protein + CO2 | cytosol | 2.3.1.41 | SACIG1057_RS11840 and SACIG1057_RS11835 | -
3-oxoacyl-[acyl-carrier-protein] reductase (n-C12:0) | 3-Oxododecanoyl-[acyl-carrier protein] + H+ + NADPH ⇌ (R)-3-Hydroxydodecanoyl-[acyl-carrier protein] + NADP+ | cytosol | 1.1.1.100 | SACIG1057_RS14365 | -
3-hydroxyacyl-[acyl-carrier-protein] dehydratase (n-C12:0) | (R)-3-Hydroxydodecanoyl-[acyl-carrier protein] → H2O + trans-Dodec-2-enoyl-[acyl-carrier protein] | cytosol | 4.2.1.59 | - | -
enoyl-[acyl-carrier-protein] reductase (NADH) (n-C12:0) | H+ + NADH + trans-Dodec-2-enoyl-[acyl-carrier protein] → Dodecanoyl-ACP (n-C12:0ACP) + NAD+ | cytosol | 1.3.1.9 | SACIG1057_RS11970 | -
3-oxoacyl-[acyl-carrier-protein] synthase (n-C14:0) | Dodecanoyl-ACP (n-C12:0ACP) + H+ + Malonyl-[acyl-carrier protein] → 3-Oxotetradecanoyl-[acyl-carrier protein] + acyl carrier protein + CO2 | cytosol | 2.3.1.41 | SACIG1057_RS11835 and SACIG1057_RS11840 | -
3-oxoacyl-[acyl-carrier-protein] reductase (n-C14:0) | 3-Oxotetradecanoyl-[acyl-carrier protein] + H+ + NADPH ⇌ (R)-3-Hydroxytetradecanoyl-[acyl-carrier protein] + NADP+ | cytosol | 1.1.1.100 | SACIG1057_RS14365 | -
3-hydroxyacyl-[acyl-carrier-protein] dehydratase (n-C14:0) | (R)-3-Hydroxytetradecanoyl-[acyl-carrier protein] → H2O + trans-Tetradec-2-enoyl-[acyl-carrier protein] | cytosol | 4.2.1.59 | - | -
enoyl-[acyl-carrier-protein] reductase (NADH) (n-C14:0) | H+ + NADH + trans-Tetradec-2-enoyl-[acyl-carrier protein] → Myristoyl-ACP (n-C14:0ACP) + NAD+ | cytosol | 1.3.1.9 | SACIG1057_RS11970 | -
3-oxoacyl-[acyl-carrier-protein] synthase (n-C16:0) | H+ + Malonyl-[acyl-carrier protein] + Myristoyl-ACP (n-C14:0ACP) → 3-Oxohexadecanoyl-[acyl-carrier protein] + acyl carrier protein + CO2 | cytosol | 2.3.1.41 | SACIG1057_RS11840 and SACIG1057_RS11835 | -
3-oxoacyl-[acyl-carrier-protein] reductase (n-C16:0) | 3-Oxohexadecanoyl-[acyl-carrier protein] + H+ + NADPH ⇌ R-3-hydroxypalmitoyl-[acyl-carrier protein] + NADP+ | cytosol | 1.1.1.100 | SACIG1057_RS14365 | -
3-hydroxyacyl-[acyl-carrier-protein] dehydratase (n-C16:0) | R-3-hydroxypalmitoyl-[acyl-carrier protein] → H2O + trans-Hexadec-2-enoyl-[acyl-carrier protein] | cytosol | 4.2.1.59 | - | -
enoyl-[acyl-carrier-protein] reductase (NADH) (n-C16:0) | H+ + NADH + trans-Hexadec-2-enoyl-[acyl-carrier protein] → NAD+ + Palmitoyl-ACP (n-C16:0ACP) | cytosol | 1.3.1.9 | SACIG1057_RS11970 | -
3-oxoacyl-[acyl-carrier-protein] synthase (n-C18:0) | H+ + Malonyl-[acyl-carrier protein] + Palmitoyl-ACP (n-C16:0ACP) → 3-Oxooctadecanoyl-[acyl-carrier protein] + acyl carrier protein + CO2 | cytosol | 2.3.1.41 | SACIG1057_RS11835 and SACIG1057_RS11840 | -
3-oxoacyl-[acyl-carrier-protein] reductase (n-C18:0) | 3-Oxooctadecanoyl-[acyl-carrier protein] + H+ + NADPH ⇌ (R)-3-Hydroxyoctadecanoyl-[acyl-carrier protein] + NADP+ | cytosol | 1.1.1.100 | SACIG1057_RS14365 | -
3-hydroxyacyl-[acyl-carrier-protein] dehydratase (n-C18:0) | (R)-3-Hydroxyoctadecanoyl-[acyl-carrier protein] → H2O + trans-octadec-2-enoyl-[acyl-carrier protein] | cytosol | 4.2.1.59 | - | -
enoyl-[acyl-carrier-protein] reductase (NADH) (n-C18:0) | H+ + NADH + trans-octadec-2-enoyl-[acyl-carrier protein] → NAD+ + Octadecanoyl-ACP (n-C18:0ACP) | cytosol | 1.3.1.9 | SACIG1057_RS11970 | -

Subsystem: Fatty acid synthesis